Pathway: Taurine and hypotaurine metabolism - Buchnera aphidicola W106 (Myzus persicae)
KEGG pathway bapw00430
Organism: Buchnera aphidicola W106 (Myzus persicae) (Prokaryotes > Bacteria > Enterobacteria > Buchnera)
Projected from a reference pathway through KEGG orthologs, so not all of it need apply to this organism.
Class: Metabolism > Metabolism of other amino acids

Phosphate acetyltransferase-acetate kinase pathway, acetyl-CoA => acetate (module M00579, complete in this genome)
(1) Acetyl-CoA <=> Acetyl phosphate. Acetyl-CoA + Orthophosphate <=> CoA + Acetyl phosphate (R00230, EC 2.3.1.8). Catalysed by phosphate acetyltransferase: pta (BUMPW106_CDS00419).
(2) Acetyl phosphate <=> Acetate. ATP + Acetate <=> ADP + Acetyl phosphate (R00315, EC 2.7.2.1). Catalysed by acetate kinase: acka (BUMPW106_CDS00420).

Modules complete in this genome
- Phosphate acetyltransferase-acetate kinase pathway, acetyl-CoA => acetate (M00579)
